workspaceFinalTests12thSep (franciscozorrilla/Chalmers-iGEM2018): Citrate cycle (TCA cycle)
Organism: an organism or community that the file does not name
25 reactions and 40 genes.

1. glycine cleavage system (r_0501), EC 1.4.4.2, 1.8.1.4, 2.1.2.10
   L-glycine + NAD + THF -> 5,10-methylenetetrahydrofolate + ammonium + carbon dioxide + NADH  (system)
   Genes: (KQC45714.1 and KQC44949.1 and KQC40606.1) or (KQC44174.1 and KQC41939.1)
   Note: Reaction included by getModelFromHomology

2. itaconate-CoA ligase (ADP-forming) (r_0668), EC 6.2.1.5
   ATP + coenzyme A + itaconate <-> ADP + itaconyl-CoA + phosphate  (system)
   Genes: KQC43662.1 and KQC41016.1
   Note: Reaction included by getModelFromHomology

3. pyruvate carboxylase (r_0958), EC 6.4.1.1
   ATP + bicarbonate + pyruvate -> ADP + H+ + oxaloacetate + phosphate  (system)
   Genes: KQC43932.1 or KQC45608.1 or KQC45617.1
   Note: Reaction included by getModelFromHomology

4. 2-methylcitrate synthase (r_0028), EC 2.3.3.1
   H2O + oxaloacetate + propionyl-CoA -> 2-methylcitrate + coenzyme A + H+  (system)
   Genes: KQC40623.1 or KQC41353.1 or KQC45267.1
   Note: Reaction included by getModelFromHomology

5. citrate synthase (r_0300), EC 2.3.3.1, 2.3.3.16
   acetyl-CoA + H2O + oxaloacetate -> citrate + coenzyme A + H+  (system)
   Genes: KQC40623.1 or KQC41353.1 or KQC45267.1
   Note: Reaction included by getModelFromHomology

6. citrate to cis-aconitate(3-) (r_0302), EC 4.2.1.3
   citrate <-> cis-aconitate + H2O  (system)
   Genes: KQC42388.1 or KQC43149.1
   Note: Reaction included by getModelFromHomology

7. cis-aconitate(3-) to isocitrate (r_0280), EC 4.2.1.3
   cis-aconitate + H2O <-> isocitrate  (system)
   Genes: KQC42388.1 or KQC43149.1
   Note: Reaction included by getModelFromHomology

8. isocitrate dehydrogenase (NAD+) (r_0658), EC 1.1.1.41
   isocitrate + NAD -> 2-oxoglutarate + carbon dioxide + NADH  (system)
   Genes: KQC41021.1 or (KQC41387.1 and KQC41021.1) or KQC41387.1 or KQC43295.1
   Note: Reaction included by getModelFromHomology

9. isocitrate dehydrogenase (NADP) (r_0659), EC 1.1.1.42
   isocitrate + NADP(+) <-> 2-oxoglutarate + carbon dioxide + NADPH  (system)
   Genes: KQC41362.1 or KQC42281.1 or KQC45020.1
   Note: Reaction included by getModelFromHomology

10. oxoglutarate dehydrogenase (lipoamide) (r_0832), EC 1.2.4.2, 1.8.1.4, 2.3.1.61
   2-oxoglutarate + H+ + lipoamide -> carbon dioxide + S(8)-succinyldihydrolipoamide  (system)
   Genes: (KQC44827.1 and KQC40606.1) or (KQC44174.1 and KQC43321.1)
   Note: Reaction included by getModelFromHomology

11. oxoglutarate dehydrogenase (dihydrolipoamide S-succinyltransferase) (r_0831), EC 1.2.4.2, 1.8.1.4, 2.3.1.61
   coenzyme A + S(8)-succinyldihydrolipoamide -> dihydrolipoamide + succinyl-CoA  (system)
   Genes: (KQC44827.1 and KQC40606.1) or (KQC44174.1 and KQC43321.1)
   Note: Reaction included by getModelFromHomology

12. glycine-cleavage complex (lipoamide) (r_0505), EC 1.2.4.2, 1.4.4.2, 1.8.1.4, 2.1.2.10, 2.3.1.61
   dihydrolipoamide + NAD -> H+ + lipoamide + NADH  (system)
   Genes: (KQC44174.1 and KQC41939.1) or (KQC44174.1 and KQC43321.1) or (KQC44827.1 and KQC40606.1) or (KQC45714.1 and KQC44949.1 and KQC40606.1)
   Note: Reaction included by getModelFromHomology

13. glycine-cleavage complex (lipoamide) (r_0504), EC 1.4.4.2, 1.8.1.4, 2.1.2.10
   H+ + L-glycine + lipoamide -> carbon dioxide + S(8)-aminomethyldihydrolipoamide  (system)
   Genes: (KQC45714.1 and KQC44949.1 and KQC40606.1) or (KQC44174.1 and KQC41939.1)
   Note: Reaction included by getModelFromHomology

14. glycine-cleavage system (lipoamide) (r_0509), EC 1.4.4.2, 1.8.1.4, 2.1.2.10
   S(8)-aminomethyldihydrolipoamide + THF -> 5,10-methylenetetrahydrofolate + ammonium + dihydrolipoamide  (system)
   Genes: (KQC45714.1 and KQC44949.1 and KQC40606.1) or (KQC44174.1 and KQC41939.1)
   Note: Reaction included by getModelFromHomology

15. succinate-CoA ligase (ADP-forming) (r_1022), EC 6.2.1.5
   ADP + phosphate + succinyl-CoA -> ATP + coenzyme A + succinate  (system)
   Genes: KQC43662.1 and KQC41016.1
   Note: Reaction included by getModelFromHomology

16. succinate dehydrogenase (ubiquinone-6) (r_1021), EC 1.3.5.1
   succinate + ubiquinone-6 <-> fumarate + ubiquinol-6  (system)
   Genes: (KQC42755.1 and KQC42093.1) or (KQC42755.1 and KQC42761.1) or (KQC43008.1 and KQC41872.1) or (KQC43008.1 and KQC42093.1) or (KQC44799.1 and KQC41872.1) or (KQC44799.1 and KQC42761.1) or KQC40877.1 or KQC42274.1
   Note: Reaction included by getModelFromHomology

17. fumarase (r_0451), EC 4.2.1.2
   fumarate + H2O <-> (S)-malate  (system)
   Genes: KQC40382.1
   Note: Reaction included by getModelFromHomology

18. malate dehydrogenase (r_0713), EC 1.1.1.37
   (S)-malate + NAD <-> H+ + NADH + oxaloacetate  (system)
   Genes: KQC41252.1 or KQC42707.1 or KQC45029.1
   Note: Reaction included by getModelFromHomology

19. phosphoenolpyruvate carboxykinase (r_0884), EC 4.1.1.49
   ATP + oxaloacetate -> ADP + carbon dioxide + phosphoenolpyruvate  (system)
   Genes: KQC42537.1
   Note: Reaction included by getModelFromHomology

20. isocitrate dehydrogenase (NADP+), peroxisomal (r_0661), EC 1.1.1.42
   isocitrate + NADP(+) -> 2-oxoglutarate + carbon dioxide + NADPH  (system)
   Genes: KQC41362.1 or KQC42281.1 or KQC45020.1
   Note: Reaction included by getModelFromHomology

21. pyruvate dehydrogenase (r_0961), EC 1.2.4.1, 1.8.1.4, 2.3.1.12
   coenzyme A + NAD + pyruvate -> acetyl-CoA + carbon dioxide + NADH  (system)
   Genes: (KQC45619.1 and KQC44219.1 and KQC40606.1) or (KQC44174.1 and KQC43707.1 and KQC41416.1)
   Note: Reaction included by getModelFromHomology

22. tetrahydrofolate aminomethyltransferase (r_1030), EC 1.4.4.2, 1.8.1.4, 2.1.2.10
   5,10-methenyl-THF + H2O -> 5-formyltetrahydrofolic acid + H+  (system)
   Genes: (KQC45714.1 and KQC44949.1 and KQC40606.1) or (KQC44174.1 and KQC41939.1)
   Note: Reaction included by getModelFromHomology

23. glycine-cleavage complex (lipoylprotein) (r_0506), EC 1.4.4.2, 1.8.1.4, 2.1.2.10
   H+ + L-glycine + lipoylprotein -> carbon dioxide + S(8)-aminomethyldihydrolipoylprotein  (system)
   Genes: (KQC45714.1 and KQC44949.1 and KQC40606.1) or (KQC44174.1 and KQC41939.1)
   Note: Reaction included by getModelFromHomology

24. glycine-cleavage complex (lipoylprotein) (r_0507), EC 1.4.4.2, 1.8.1.4, 2.1.2.10
   S(8)-aminomethyldihydrolipoylprotein + THF -> 5,10-methylenetetrahydrofolate + ammonium + dihydrolipoylprotein  (system)
   Genes: (KQC45714.1 and KQC44949.1 and KQC40606.1) or (KQC44174.1 and KQC41939.1)
   Note: Reaction included by getModelFromHomology

25. glycine-cleavage complex (lipoylprotein) (r_0508), EC 1.4.4.2, 1.8.1.4, 2.1.2.10
   dihydrolipoylprotein + NAD -> H+ + lipoylprotein + NADH  (system)
   Genes: (KQC45714.1 and KQC44949.1 and KQC40606.1) or (KQC44174.1 and KQC41939.1)
   Note: Reaction included by getModelFromHomology

Genes: KQC40623.1, KQC41353.1, KQC45267.1, KQC42388.1, KQC43149.1, KQC40382.1, KQC45714.1, KQC44949.1, KQC40606.1, KQC44174.1, KQC41939.1, KQC43321.1, KQC44827.1, KQC41021.1, KQC41387.1, KQC43295.1, KQC41362.1, KQC42281.1, KQC45020.1, KQC43662.1, KQC41016.1, KQC41252.1, KQC42707.1, KQC45029.1, KQC42537.1, KQC43932.1, KQC45608.1, KQC45617.1, KQC45619.1, KQC44219.1, KQC43707.1, KQC41416.1, KQC42755.1, KQC42093.1, KQC42761.1, KQC43008.1, KQC41872.1, KQC44799.1, KQC40877.1, KQC42274.1